Fatty Acid Degradation in Nocardia pseudobrasiliensis
Subsystem of 45979.5 (emmamglass/ProbioticsAndWomensHealth), a genome-scale metabolic model of Nocardia pseudobrasiliensis. It holds 12 reactions and 95 genes.
The model file names no subsystems; reactions are grouped by the subsystem or pathway that their identifiers have in BiGG, VMH, KEGG or MetaCyc, so a group may be only a fragment of its pathway.
Gene identifiers with a prefix, such as rpa:RPA1709, appear to be sequence matches in KEGG and can belong to other species.

1. Butanoyl-CoA:oxygen 2-oxidoreductase, EC 1.3.3.6, 1.3.8.1, 1.3.99.-
   FAD + Butyryl-CoA <=> Crotonyl-CoA + FADH2  (cytosol)
   Genes: rpa:RPA1709 or noz:DMB37_02900 or ntp:CRH09_16645 or bbet:F8237_09150 or nod:FOH10_33605 or mtc:MT1719 or ntp:CRH09_16510 or mdu:MDUV_19660 or ntp:CRH09_37700 or gps:C427_1949 or pdx:Psed_2575 or hli:HLI_14295 or rca:Rcas_1889 or hsn:DV733_02990 or ntp:CRH09_03035 or rha:RHA1_ro10306 or ptb:DER53_04220 or mass:CR152_01115 or rpa:RPA1710 or ctc:CTC_01387 or nbr:O3I_022680 or nno:NONO_c44280 or src:M271_48980 or boz:DBV39_08730 or cdo:CDOO_09020 or rpt:Rpal_1908 or nod:FOH10_11005 or reh:H16_B0752 or bmb:BruAb1_1314 or fre:Franean1_4497 or ntp:CRH09_21240 or rrd:RradSPS_2104 or ntp:CRH09_31655 or psee:FRP1_20730 or noz:DMB37_12260

2. Probable Enoyl-Coa Hydratase/Isomerase, EC 4.2.1.-, 4.2.1.17, 4.2.1.55
   H2O + Crotonyl-CoA <=> (S)-3-Hydroxybutyryl-CoA  (cytosol)
   Genes: ntp:CRH09_37680 or dex:HWD60_13890 or nno:NONO_c62120 or nod:FOH10_04785 or nno:NONO_c08320 or ntp:CRH09_24410 or dal:Dalk_3347 or nod:FOH10_30155 or mao:MAP4_2117 or nno:NONO_c63790 or nno:NONO_c05110 or bfz:BAU07_12480 or ntp:CRH09_03435 or nno:NONO_c03500 or ntp:CRH09_06825 or mphl:MPHLCCUG_01533 or nbr:O3I_010030 or ntp:CRH09_35660 or ntp:CRH09_02795 or nod:FOH10_25165 or abai:IMCC26256_11625 or ntp:CRH09_28830 or nno:NONO_c07390

3. (S)-3-Hydroxybutanoyl-CoA 3-epimerase, EC 5.1.2.3
   (S)-3-Hydroxybutyryl-CoA <=> (R)-3-Hydroxybutanoyl-CoA  (cytosol)
   Genes: nod:FOH10_30155 or mao:MAP4_2117

4. Long-Chain-3-Hydroxyacyl-Coa Dehydrogenase, EC 1.1.1.211, 1.1.1.35
   NAD + (S)-3-Hydroxybutyryl-CoA <=> NADH + H+ + Acetoacetyl-CoA  (cytosol)
   Genes: nod:FOH10_30155 or mao:MAP4_2117 or cbw:RR42_s3042

5. Acetyl-Coa C-Acyltransferase, Putative / 3-Ketoacyl-Coa Thiolase, Putative, EC 2.3.1.9
   2 Acetyl-CoA <=> Acetoacetyl-CoA + CoA  (cytosol)
   Genes: dalk:DSCA_47930 or nno:NONO_c37230 or ncy:NOCYR_2472 or ncy:NOCYR_4627 or nad:NCTC11293_00666 or nod:FOH10_26805 or ntp:CRH09_03485 or asd:AS9A_0436 or nbr:O3I_003935 or ntp:CRH09_07180 or reh:H16_A2148 or ntp:CRH09_38470 or ntp:CRH09_02185 or ntp:CRH09_03470 or ntp:CRH09_03410 or ntp:CRH09_19100

6. Glutaryl-CoA:(acceptor) 2,3-oxidoreductase (decarboxylating), EC 1.3.99.7
   FAD + H+ + Glutaryl-CoA <=> CO2 + Crotonyl-CoA + FADH2  (cytosol)
   Genes: ntp:CRH09_34185

7. Lauroyl-CoA:(acceptor) 2,3-oxidoreductase, EC 1.3.3.6, 1.3.99.-, 1.3.99.13
   (2E)-Dodecenoyl-CoA + FADH2 => Lauroyl-CoA + FAD  (cytosol)
   Genes: rpa:RPA1709 or noz:DMB37_02900 or ntp:CRH09_16645 or bbet:F8237_09150 or nod:FOH10_33605 or mtc:MT1719 or ntp:CRH09_16510 or mdu:MDUV_19660 or ntp:CRH09_37700 or pdx:Psed_2575 or rca:Rcas_1889 or hsn:DV733_02990 or ntp:CRH09_03035 or rha:RHA1_ro10306 or rpa:RPA1710 or nbr:O3I_022680 or nno:NONO_c44280 or src:M271_48980 or boz:DBV39_08730 or cdo:CDOO_09020 or rpt:Rpal_1908 or nod:FOH10_11005 or fre:Franean1_4497 or ntp:CRH09_21240 or rrd:RradSPS_2104 or ntp:CRH09_31655 or psee:FRP1_20730 or noz:DMB37_12260

8. Octanoyl-CoA:oxygen 2-oxidoreductase, EC 1.3.3.6, 1.3.99.-, 1.3.99.13
   (2E)-Octenoyl-CoA + FADH2 => Octanoyl-CoA + FAD  (cytosol)
   Genes: rpa:RPA1709 or noz:DMB37_02900 or ntp:CRH09_16645 or bbet:F8237_09150 or nod:FOH10_33605 or mtc:MT1719 or ntp:CRH09_16510 or mdu:MDUV_19660 or ntp:CRH09_37700 or pdx:Psed_2575 or rca:Rcas_1889 or hsn:DV733_02990 or ntp:CRH09_03035 or rha:RHA1_ro10306 or rpa:RPA1710 or nbr:O3I_022680 or nno:NONO_c44280 or src:M271_48980 or boz:DBV39_08730 or cdo:CDOO_09020 or rpt:Rpal_1908 or nod:FOH10_11005 or fre:Franean1_4497 or ntp:CRH09_21240 or rrd:RradSPS_2104 or ntp:CRH09_31655 or psee:FRP1_20730 or noz:DMB37_12260

9. Decanoyl-CoA:(acceptor) 2,3-oxidoreductase, EC 1.3.3.6, 1.3.99.-, 1.3.99.13
   (2E)-Decenoyl-CoA + FADH2 => Decanoyl-CoA + FAD  (cytosol)
   Genes: rpa:RPA1709 or noz:DMB37_02900 or ntp:CRH09_16645 or bbet:F8237_09150 or nod:FOH10_33605 or mtc:MT1719 or ntp:CRH09_16510 or mdu:MDUV_19660 or ntp:CRH09_37700 or pdx:Psed_2575 or rca:Rcas_1889 or hsn:DV733_02990 or ntp:CRH09_03035 or rha:RHA1_ro10306 or rpa:RPA1710 or nbr:O3I_022680 or nno:NONO_c44280 or src:M271_48980 or boz:DBV39_08730 or cdo:CDOO_09020 or rpt:Rpal_1908 or nod:FOH10_11005 or fre:Franean1_4497 or ntp:CRH09_21240 or rrd:RradSPS_2104 or ntp:CRH09_31655 or psee:FRP1_20730 or noz:DMB37_12260

10. primary_alcohol:NAD+ oxidoreductase, EC 1.1.1.1, 1.1.1.71
   1-Alcohol + NAD <=> NADH + H+ + RCHO  (cytosol)
   Genes: nno:NONO_c14340 or bts:Btus_1061 or sma:SAVERM_7169 or bts:Btus_1549 or bxe:Bxe_C1266 or ntp:CRH09_16320 or bxe:Bxe_B1066 or nfa:NFA_38820 or hya:HY04AAS1_1631 or bul:BW21_1944 or lbj:LBJ_2359 or bpe:BP0777

11. Aldehyde:NAD+ oxidoreductase, EC 1.2.1.3, 1.2.1.5
   H2O + NAD + RCHO <=> Fatty acid + NADH + 2 H+  (cytosol)
   Genes: nod:FOH10_29825 or cgd:CR3_4330 or ntp:CRH09_06500 or sge:DWG14_07851 or asoc:CB4_03347 or nah:F5544_44145

12. cis,cis-3,6-Dodecadienoyl-CoA delta3-cis-delta2-trans-isomerase, EC 5.3.3.8
   cis,cis-3,6-Dodecadienoyl-CoA <=> trans,cis-Lauro-2,6-dienoyl-CoA  (cytosol)
   Genes: nsr:NS506_07335